Path2Models BMID000000140923: Caprolactam degradation
Organism: Mycobacterium tuberculosis (strain ATCC 25177 / H37Ra)
5 reactions and 32 genes.
The model assigns no subsystems; reactions are grouped by the KEGG pathway of their KEGG reaction, so a group may be only a fragment of its pathway. Arrows are two-way because the pipeline did not curate directions.

1. (3S)-3-hydroxyacyl-CoA hydro-lyase, EC 4.2.1.17
   H2O + 2,3-didehydroadipoyl-CoA <=> 3-hydroxyadipyl-CoA  (intracellular)
   Genes: MRA_0230 or MRA_0461 or MRA_0641 or MRA_0683 or MRA_0685 or MRA_0912 or MRA_0978 or MRA_1080 or MRA_1081 or MRA_1151 or MRA_1152 or MRA_1481 or MRA_1945 or MRA_2511 or MRA_2707 or MRA_2854 or MRA_3071 or MRA_3413 or MRA_3414 or MRA_3555 or MRA_3589 or MRA_3814 or MRA_0868
   KEGG R06942

2. (S)-3-hydroxyacyl-CoA:NAD+ oxidoreductase, EC 1.1.1.157, 1.1.1.35
   H(+) + NADH(2-) + 3-oxoadipyl-CoA(5-) <=> 3-hydroxyadipyl-CoA + NAD(+)  (intracellular)
   Genes: MRA_0474 or MRA_1725 or MRA_0868 or MetaCyc_GJ8N_1779_MONOMER
   KEGG R06941

3. R06944, EC 6.2.1.-
   diphosphate(3-) + AMP + cis-3,4-dehydroadipyl-CoA <=> CoA + adipate(2-) + ATP  (intracellular)
   Genes: MRA_0038 or MRA_0860 or MRA_1561 or MRA_1562 or MRA_3552
   KEGG R06944

4. R06622, EC 1.14.13.22
   H2O + NADP(+) + 2-hydroxyhexano-6-lactone <=> H(+) + 2-hydroxycyclohexan-1-one + dioxygen + NADPH  (intracellular)
   Genes: MRA_1402
   KEGG R06622

5. Cyclohexanone,NADPH:oxygen oxidoreductase (6-hydroxylating 1,2-lactonizing), EC 1.14.13.16, 1.14.13.22
   H2O + hexano-6-lactone + NADP(+) <=> H(+) + dioxygen + NADPH + cyclohexanone  (intracellular)
   Genes: MRA_1402
   KEGG R02231